One subsystem of phe_o2 (SBRG/MetPath), a genome-scale metabolic model of Escherichia coli str. K-12 substr. MG1655: 27 reactions and 34 genes.

1. Aconitate isomerase (spontaneous), EC 5.3.3.7
   Trans-Aconitate <=> Cis-Aconitate  (cytosol)
   Genes: none (spontaneous)

2. Trans-aconitate methyltransferase, EC 2.1.1.144
   Trans-Aconitate + S-Adenosyl-L-methionine => E-3-carboxy-2-pentenedioate 6-methyl ester + S-Adenosyl-L-homocysteine  (cytosol)
   Genes: tam

3. Apolipoprotein N-acyltransferase (phosphatidylethanolamine, periplasm)
   Applipoprotein + Phosphatidylethanolamine (dihexadecanoyl, n-C16:0) => 2-Acyl-sn-glycero-3-phosphoethanolamine (n-C16:0) + Lipoprotein  (periplasm)
   Genes: lnt and lpp

4. Apolipoprotein N-acyltransferase (phosphatidylglycerol, periplasm)
   Applipoprotein + Phosphatidylglycerol (dihexadecanoyl, n-C16:0) => 2-Acyl-sn-glycero-3-phosphoglycerol (n-C16:0) + Lipoprotein  (periplasm)
   Genes: lnt and lpp

5. ATP maintenance requirement, EC 3.6.1.15, 3.6.1.3, 3.6.1.5
   ATP + H2O => ADP + H+ + Phosphate  (cytosol)

6. Catalase, EC 1.11.1.21, 1.11.1.6
   2 Hydrogen peroxide => 2 H2O + O2  (cytosol)
   Genes: katE or katG Closed in the default model.

7. Carbamate kinase, EC 2.7.2.2
   ATP + CO2 + Ammonium <=> ADP + Carbamoyl phosphate + 2 H+  (cytosol)
   Genes: ybcF or yahI or yqeA

8. Choline dehydrogenase, EC 1.1.1, 1.1.1.1
   Choline + NAD+ => Betaine aldehyde + H+ + NADH  (cytosol)
   Genes: betA

9. Betaine-aldehyde dehydrogenase, EC 1.2.1.8
   Betaine aldehyde + H2O + NAD+ => Glycine betaine + 2 H+ + NADH  (cytosol)
   Genes: betB

10. Betaine-aldehyde dehydrogenase, EC 1.2.1.8
   Betaine aldehyde + H2O + NADP+ => Glycine betaine + 2 H+ + NADPH  (cytosol)
   Genes: betB

11. Cyanide sulfurtransferase, EC 2.8.1.1
   Hydrogen cyanide + Thiosulfate => H+ + Sulfite + Thiocyanate  (cytosol)
   Genes: glpE

12. DsbA protein reoxidation reaction (aerobic)
   Ubiquinone-8 [cytosol] + Periplasmic protein disulfide isomerase I (reduced) [periplasm] => Ubiquinol-8 [cytosol] + Periplasmic protein disulfide isomerase I (oxidized) [periplasm]
   Genes: dsbA and dsbB

13. DsbA protein reoxidation reaction (anaerobic)
   Menaquinone 8 [cytosol] + Periplasmic protein disulfide isomerase I (reduced) [periplasm] => Menaquinol 8 [cytosol] + Periplasmic protein disulfide isomerase I (oxidized) [periplasm]
   Genes: dsbA and dsbB

14. DsbC:glutathione thiotransferase
   Protein disulfide isomerase II (oxidized) + 2 Reduced glutathione => Protein disulfide isomerase II (reduced) + Oxidized glutathione  (periplasm)
   Genes: dsbC

15. DsbD reductase
   Fused thiol:disulfide interchange protein (oxidized) + Reduced thioredoxin => Fused thiol:disulfide interchange protein (reduced) + Oxidized thioredoxin  (cytosol)
   Genes: (dsbD and trxC) or (dsbD and trxA)

16. DsbG:glutathione thiotransferase
   Periplasmic disulfide isomerase/thiol-disulphide oxidase (oxidized) + 2 Reduced glutathione => Periplasmic disulfide isomerase/thiol-disulphide oxidase (reduced) + Oxidized glutathione  (periplasm)
   Genes: dsbG

17. Flavodoxin reductase (NADPH)
   2 Flavodoxin semi oxidized + NADPH => 2 Flavodoxin reduced + H+ + NADP+  (cytosol)
   Genes: (fldA and fpr) or (fldB and fpr)

18. Glutaredoxin reductase, EC 1.8.4.2
   Glutaredoxin (oxidized) + 2 Reduced glutathione => Glutaredoxin (reduced) + Oxidized glutathione  (cytosol)
   Genes: grxB or grxC or grxD or grxA

19. Glutathione peridoxase, EC 1.11.1.9
   2 Reduced glutathione + Hydrogen peroxide => Oxidized glutathione + 2 H2O  (cytosol)
   Genes: btuE

20. HCO3 equilibration reaction, EC 4.2.1.1
   CO2 + H2O <=> H+ + Bicarbonate  (cytosol)
   Genes: can or cynT

21. Oxamate transcarbamoylase, EC 2.1.3.5
   Oxalureate + Phosphate => Carbamoyl phosphate + Oxamate  (cytosol)

22. Phosphonate hydrogenase (periplasm)
   H2O + Phosphonate => H2 + Phosphate  (periplasm)
   Genes: phoA

23. Selenophosphate synthase, EC 2.7.9.3
   ATP + H2O + Selenide => AMP + Phosphate + Selenophosphate  (cytosol)
   Genes: selD

24. Superoxide dismutase, EC 1.15.1.1
   2 H+ + 2 Superoxide anion => Hydrogen peroxide + O2  (cytosol)
   Genes: sodA or sodB Closed in the default model.

25. Superoxide dismutase, EC 1.15.1.1
   2 H+ + 2 Superoxide anion => Hydrogen peroxide + O2  (periplasm)
   Genes: sodC Closed in the default model.

26. Hydrogen peroxide reductase (thioredoxin), EC 1.11.1.15, 1.11.1.16
   Hydrogen peroxide + Reduced thioredoxin => 2 H2O + Oxidized thioredoxin  (cytosol)
   Genes: (bcp and trxA) or (bcp and trxC) or btuE

27. Uricase, EC 1.7.3.3
   2 H2O + O2 + Urate => Allantoin + CO2 + Hydrogen peroxide  (cytosol)

Genes: tam, lnt, lpp, betB, katE, katG, ybcF, yahI, yqeA, betA, glpE, dsbA, dsbB, dsbC, dsbD, trxC, trxA, dsbG, fldA, fpr, fldB, grxB, grxC, grxD, grxA, btuE, can, cynT, phoA, selD, sodA, sodB, sodC, bcp

Subsystem: Unassigned